Lysine biosynthesis in an organism or community that the file does not name
Subsystem of gapfilled_cpd11462_c0 (C-CoMP-STC/GEM-mit1002), a genome-scale metabolic model of an organism or community that the file does not name. It holds 12 reactions and 10 genes.
The model file names no subsystems; reactions are grouped by the subsystem or pathway that their identifiers have in BiGG, VMH, KEGG or MetaCyc, so a group may be only a fragment of its pathway.

- H2O + N-Succinyl-L-2,6-diaminopimelate <-> Succinate + LL-2,6-Diaminopimelate in the cytosol. N-Succinyl-LL-2,6-diaminoheptanedioate amidohydrolase (EC 3.5.1.18), encoded by 1482 or 2663.
- LL-2,6-Diaminopimelate <-> meso-2,6-Diaminopimelate in the cytosol. LL-2,6-Diaminoheptanedioate 2-epimerase (EC 5.1.1.7), encoded by 153.
- ATP + meso-2,6-Diaminopimelate + UDP-N-acetylmuramoyl-L-alanyl-D-glutamate -> ADP + Phosphate + H+ + UDP-N-acetylmuramoyl-L-alanyl-D-gamma-glutamyl-meso-2-6-diaminopimelate in the cytosol. UDP-N-acetylmuramoyl-L-alanyl-D-glutamate:(L)-meso-2,6-diaminoheptanedioate gamma-ligase (ADP-forming) (EC 6.3.2.13), encoded by 2927.
- ATP + Ala-Ala + UDP-N-acetylmuramoyl-L-alanyl-D-gamma-glutamyl-meso-2-6-diaminopimelate -> ADP + Phosphate + H+ + UDP-N-acetylmuramoyl-L-alanyl-D-glutamyl-6-carboxy-L-lysyl-D-alanyl- D-alanine in the cytosol. UDP-N-acetylmuramoyl-L-alanyl-D-glutamyl-meso-2,6-diaminoheptanedioate:D-alanyl-D-alanine ligase(ADP-forming) (EC 6.3.2.10, 6.3.2.15), encoded by 2926.
- H+ + meso-2,6-Diaminopimelate -> CO2 + L-Lysine in the cytosol. meso-2,6-diaminoheptanedioate carboxy-lyase (L-lysine-forming) (EC 4.1.1.20), encoded by 154.
- Pyruvate + L-Aspartate4-semialdehyde <-> H2O + H+ + (2S,4S)-4-Hydroxy-2,3,4,5-tetrahydrodipicolinate in the cytosol. L-aspartate-4-semialdehyde hydro-lyase [adding pyruvate and cyclizing; (2S,4S)-4-hydroxy-2,3,4,5-tetrahydrodipicolinate-forming] (EC 4.3.3.7), encoded by 165 or 2122.
- H2O + NADP + tetrahydrodipicolinate <-> NADPH + H+ + (2S,4S)-4-Hydroxy-2,3,4,5-tetrahydrodipicolinate in the cytosol. 2,3,4,5-tetrahydrodipicolinate:NADP+ 4-oxidoreductase, encoded by 1412.
- H2O + NAD + tetrahydrodipicolinate <-> NADH + H+ + (2S,4S)-4-Hydroxy-2,3,4,5-tetrahydrodipicolinate in the cytosol. 2,3,4,5-tetrahydrodipicolinate:NAD+ 4-oxidoreductase (EC 1.17.1.8), encoded by 1412.
- L-2-Amino-6-oxopimelate -> H2O + H+ + tetrahydrodipicolinate in the cytosol. rxn03012 (EC 3.5.99.-), no gene assigned.
- H2O + Succinyl-CoA + tetrahydrodipicolinate -> CoA + N-Succinyl-L-2-amino-6-oxopimelate in the cytosol. Succinyl-CoA:2,3,4,5-tetrahydropyridine-2,6-dicarboxylate N-succinyltransferase (EC 2.3.1.117), encoded by 975.
- NADP + tetrahydrodipicolinate <-> NADPH + H+ + Dihydrodipicolinate in the cytosol. 2,3,4,5-Tetrahydrodipicolinate:NADP+ oxidoreductase (EC 1.3.1.26), encoded by 1412.
- 2-Oxoglutarate + L-2-Aminoadipate <-> L-Glutamate + 2-Oxoadipate in the cytosol. L-2-Aminoadipate:2-oxoglutarate aminotransferase (EC 2.6.1.39), no gene assigned.

Genes: 153, 2927, 154, 2926, 975, 1412, 1482, 2663, 165, 2122